Reactions with no subsystem in an organism or community that the file does not name (part 1 of 2)
Subsystem of acMicro-1_SEED_model (celawson87/reverseEcology), a genome-scale metabolic model of an organism or community that the file does not name. It holds 209 reactions and 122 genes.

- H2O + 2-Acyl-sn-glycero-3-phosphoglycerol octadec-11-enoyl <-> octadecenoate + H+ + Glycerophosphoglycerol in the cytosol_0. Lysophospholipase L2 (2-acylglycerophosphoglycerol, n-C18:1) (EC 3.1.1.5), encoded by acMicro-1_CDS_1300.
- 1-Acyl-sn-glycero-3-phosphoglycerol hexadec-9-enoyl + H2O <-> H+ + hexadecenoate + Glycerophosphoglycerol in the cytosol_0. Lysophospholipase L1 (2-acylglycerophosphoglycerol, n-C16:1) (periplasm) (EC 3.1.1.5), encoded by acMicro-1_CDS_1300.
- 1-Acyl-sn-glycero-3-phosphoglycerol octadec-11-enoyl + H2O <-> octadecenoate + H+ + Glycerophosphoglycerol in the cytosol_0. Lysophospholipase L1 (2-acylglycerophosphoglycerol, n-C18:1) (periplasm) (EC 3.1.1.5), encoded by acMicro-1_CDS_1300.
- H2O + 1-Acyl-sn-glycero-3-phosphoglycerol tetradec-7-enoyl <-> H+ + tetradecenoate + Glycerophosphoglycerol in the cytosol_0. Lysophospholipase L1 (2-acylglycerophosphoglycerol, n-C14:1) (periplasm) (EC 3.1.1.5), encoded by acMicro-1_CDS_1300.
- H2O + Glycerophosphoglycerol -> Glycerol-3-phosphate + Glycerol in the cytosol_0. Glycerophosphodiester phosphodiesterase (Glycerophosphoglycerol) (EC 3.1.4.46), encoded by acMicro-1_CDS_1142.
- H2O + 1-hexadec-9-enoyl-sn-glycerol 3-phosphate <-> H+ + hexadecenoate + Glycerol-3-phosphate in the cytosol_0. Lysophospholipase L1 (2-acylglycerophosphotidate, n-C16:1) (periplasm) (EC 3.1.1.5), encoded by acMicro-1_CDS_1300.
- 2-octadec-11-enoyl-sn-glycerol 3-phosphate + H2O <-> octadecenoate + H+ + Glycerol-3-phosphate in the cytosol_0. Lysophospholipase L2 (2-acylglycerophosphotidate, n-C18:1) (EC 3.1.1.5), encoded by acMicro-1_CDS_1300.
- 2-octadecanoyl-sn-glycerol 3-phosphate + H2O <-> ocdca + H+ + Glycerol-3-phosphate in the cytosol_0. Lysophospholipase L2 (2-acylglycerophosphotidate, n-C18:0) (EC 3.1.1.5), encoded by acMicro-1_CDS_1300.
- H2O + 2-dodecanoyl-sn-glycerol 3-phosphate <-> H+ + ddca + Glycerol-3-phosphate in the cytosol_0. Lysophospholipase L2 (2-acylglycerophosphotidate, n-C12:0) (EC 3.1.1.5), encoded by acMicro-1_CDS_1300.
- H2O + 1-hexadecanoyl-sn-glycerol 3-phosphate <-> H+ + Glycerol-3-phosphate + Palmitate in the cytosol_0. Lysophospholipase L1 (2-acylglycerophosphotidate, n-C16:0) (periplasm) (EC 3.1.1.5), encoded by acMicro-1_CDS_1300.
- H2O + 2-hexadec-9-enoyl-sn-glycerol 3-phosphate <-> H+ + hexadecenoate + Glycerol-3-phosphate in the cytosol_0. Lysophospholipase L2 (2-acylglycerophosphotidate, n-C16:1) (EC 3.1.1.5), encoded by acMicro-1_CDS_1300.
- H2O + 1-octadec-11-enoyl-sn-glycerol 3-phosphate <-> octadecenoate + H+ + Glycerol-3-phosphate in the cytosol_0. Lysophospholipase L1 (2-acylglycerophosphotidate, n-C18:1) (periplasm) (EC 3.1.1.5), encoded by acMicro-1_CDS_1300.
- 2-tetradecanoyl-sn-glycerol 3-phosphate + H2O <-> H+ + Glycerol-3-phosphate + Myristic acid in the cytosol_0. Lysophospholipase L2 (2-acylglycerophosphotidate, n-C14:0) (EC 3.1.1.5), encoded by acMicro-1_CDS_1300.
- 1-dodecanoyl-sn-glycerol 3-phosphate + H2O <-> H+ + ddca + Glycerol-3-phosphate in the cytosol_0. Lysophospholipase L1 (2-acylglycerophosphotidate, n-C12:0) (periplasm) (EC 3.1.1.5), encoded by acMicro-1_CDS_1300.
- 1-octadecanoyl-sn-glycerol 3-phosphate + H2O <-> ocdca + H+ + Glycerol-3-phosphate in the cytosol_0. Lysophospholipase L1 (2-acylglycerophosphotidate, n-C18:0) (periplasm) (EC 3.1.1.5), encoded by acMicro-1_CDS_1300.
- 2-hexadecanoyl-sn-glycerol 3-phosphate + H2O <-> H+ + Glycerol-3-phosphate + Palmitate in the cytosol_0. Lysophospholipase L2 (2-acylglycerophosphotidate, n-C16:0) (EC 3.1.1.5), encoded by acMicro-1_CDS_1300.
- 1-tetradecanoyl-sn-glycerol 3-phosphate + H2O <-> H+ + Glycerol-3-phosphate + Myristic acid in the cytosol_0. Lysophospholipase L1 (2-acylglycerophosphotidate, n-C14:0) (periplasm) (EC 3.1.1.5), encoded by acMicro-1_CDS_1300.
- H2O + 1-Acyl-sn-glycero-3-phosphoglycerol tetradecanoyl <-> H+ + Myristic acid + Glycerophosphoglycerol in the cytosol_0. Lysophospholipase L1 (2-acylglycerophosphoglycerol, n-C14:0) (periplasm) (EC 3.1.1.5), encoded by acMicro-1_CDS_1300.
- H2O + 1-Acyl-sn-glycero-3-phosphoglycerol octadecanoyl <-> ocdca + H+ + Glycerophosphoglycerol in the cytosol_0. Lysophospholipase L1 (2-acylglycerophosphoglycerol, n-C18:0) (periplasm) (EC 3.1.1.5), encoded by acMicro-1_CDS_1300.
- H2O + 2-Acyl-sn-glycero-3-phosphoglycerol octadecanoyl <-> ocdca + H+ + Glycerophosphoglycerol in the cytosol_0. Lysophospholipase L2 (2-acylglycerophosphoglycerol, n-C18:0) (EC 3.1.1.5), encoded by acMicro-1_CDS_1300.
- 2-Acyl-sn-glycero-3-phosphoethanolamine (n-C18:0) + H2O <-> ocdca + H+ + Glycerophosphoethanolamine in the cytosol_0. Lysophospholipase L2 (2-acylglycerophosphoethanolamine, n-C18:0) (EC 3.1.1.5), encoded by acMicro-1_CDS_1300.
- H2O + 1-Acyl-sn-glycero-3-phosphoethanolamine hexadec-9-enoyl <-> H+ + hexadecenoate + Glycerophosphoethanolamine in the cytosol_0. Lysophospholipase L1 (2-acylglycerophosphoethanolamine, n-C16:1) (periplasm) (EC 3.1.1.5), encoded by acMicro-1_CDS_1300.
- H2O + L-2-Lysophosphatidylethanolamine <-> octadecenoate + H+ + Glycerophosphoethanolamine in the cytosol_0. Lysophospholipase L1 (2-acylglycerophosphoethanolamine, n-C18:1) (periplasm) (EC 3.1.1.5), encoded by acMicro-1_CDS_1300.
- H2O + 2-Acyl-sn-glycero-3-phosphoethanolamine octadec-11-enoyl <-> octadecenoate + H+ + Glycerophosphoethanolamine in the cytosol_0. Lysophospholipase L2 (2-acylglycerophosphoethanolamine, n-C18:1) (EC 3.1.1.5), encoded by acMicro-1_CDS_1300.
- 1-Acyl-sn-glycero-3-phosphoethanolamine dodecanoyl + H2O <-> H+ + ddca + Glycerophosphoethanolamine in the cytosol_0. Lysophospholipase L1 (2-acylglycerophosphoethanolamine, n-C12:0) (periplasm) (EC 3.1.1.5), encoded by acMicro-1_CDS_1300.
- H2O + 1-Acyl-sn-glycero-3-phosphoethanolamine hexadecanoyl <-> H+ + Palmitate + Glycerophosphoethanolamine in the cytosol_0. Lysophospholipase L1 (2-acylglycerophosphoethanolamine, n-C16:0) (periplasm) (EC 3.1.1.5), encoded by acMicro-1_CDS_1300.
- 2-Acyl-sn-glycero-3-phosphoethanolamine (n-C16:0) + H2O <-> H+ + Palmitate + Glycerophosphoethanolamine in the cytosol_0. Lysophospholipase L2 (2-acylglycerophosphoethanolamine, n-C16:0) (EC 3.1.1.5), encoded by acMicro-1_CDS_1300.
- H2O + 2-Acyl-sn-glycero-3-phosphoglycerol hexadecanoyl <-> H+ + Palmitate + Glycerophosphoglycerol in the cytosol_0. Lysophospholipase L2 (2-acylglycerophosphoglycerol, n-C16:0) (EC 3.1.1.5), encoded by acMicro-1_CDS_1300.
- 1-Acyl-sn-glycero-3-phosphoglycerol hexadecanoyl + H2O <-> H+ + Palmitate + Glycerophosphoglycerol in the cytosol_0. Lysophospholipase L1 (2-acylglycerophosphoglycerol, n-C16:0) (periplasm) (EC 3.1.1.5), encoded by acMicro-1_CDS_1300.
- 1-Acyl-sn-glycero-3-phosphoglycerol dodecanoyl + H2O <-> H+ + ddca + Glycerophosphoglycerol in the cytosol_0. Lysophospholipase L1 (2-acylglycerophosphoglycerol, n-C12:0) (periplasm) (EC 3.1.1.5), encoded by acMicro-1_CDS_1300.
- 2-Acyl-sn-glycero-3-phosphoethanolamine dodecanoyl + H2O <-> H+ + ddca + Glycerophosphoethanolamine in the cytosol_0. Lysophospholipase L2 (2-acylglycerophosphoethanolamine, n-C12:0) (EC 3.1.1.5), encoded by acMicro-1_CDS_1300.
- 2-Acyl-sn-glycero-3-phosphoethanolamine hexadec-9-enoyl + H2O <-> H+ + hexadecenoate + Glycerophosphoethanolamine in the cytosol_0. Lysophospholipase L2 (2-acylglycerophosphoethanolamine, n-C16:1) (EC 3.1.1.5), encoded by acMicro-1_CDS_1300.
- H2O + 1-Acyl-sn-glycero-3-phosphoethanolamine tetradec-7-enoyl <-> H+ + Glycerophosphoethanolamine + tetradecenoate in the cytosol_0. Lysophospholipase L1 (2-acylglycerophosphoethanolamine, n-C14:1) (periplasm) (EC 3.1.1.5), encoded by acMicro-1_CDS_1300.
- H2O + 1-Acyl-sn-glycero-3-phosphoethanolamine tetradecanoyl <-> H+ + Myristic acid + Glycerophosphoethanolamine in the cytosol_0. Lysophospholipase L1 (2-acylglycerophosphoethanolamine, n-C14:0) (periplasm) (EC 3.1.1.5), encoded by acMicro-1_CDS_1300.
- 2-Acyl-sn-glycero-3-phosphoethanolamine tetradecanoyl + H2O <-> H+ + Myristic acid + Glycerophosphoethanolamine in the cytosol_0. Lysophospholipase L2 (2-acylglycerophosphoethanolamine, n-C14:0) (EC 3.1.1.5), encoded by acMicro-1_CDS_1300.
- H2O + 2-Acyl-sn-glycero-3-phosphoglycerol tetradecanoyl <-> H+ + Myristic acid + Glycerophosphoglycerol in the cytosol_0. Lysophospholipase L2 (2-acylglycerophosphoglycerol, n-C14:0) (EC 3.1.1.5), encoded by acMicro-1_CDS_1300.
- 2-Acyl-sn-glycero-3-phosphoglycerol dodecanoyl + H2O <-> H+ + ddca + Glycerophosphoglycerol in the cytosol_0. Lysophospholipase L2 (2-acylglycerophosphoglycerol, n-C12:0) (EC 3.1.1.5), encoded by acMicro-1_CDS_1300.
- H2O + 2-Acyl-sn-glycero-3-phosphoglycerol hexadec-9-enoyl <-> H+ + hexadecenoate + Glycerophosphoglycerol in the cytosol_0. Lysophospholipase L2 (2-acylglycerophosphoglycerol, n-C16:1) (EC 3.1.1.5), encoded by acMicro-1_CDS_1300.
- H+ + ATP + hexadecenoate + CoA -> Hexadecenoyl-CoA + AMP + PPi in the cytosol_0. fatty-acid--CoA ligase (hexadecenoate), peroxisomal (EC 6.2.1.3), encoded by acMicro-1_CDS_1468 or acMicro-1_CDS_967 or acMicro-1_CDS_1581.
- octadecenoate + H+ + ATP + CoA -> AMP + Octadecenoyl-CoA + PPi in the cytosol_0. fatty-acid--CoA ligase (octadecenoate) (EC 6.2.1.3), encoded by acMicro-1_CDS_1468 or acMicro-1_CDS_967 or acMicro-1_CDS_1581.
- H+ + H2O + met-L-ala-L <-> L-Methionine + L-Alanine in the cytosol_0. aminopeptidase, encoded by (acMicro-1_CDS_1450 or acMicro-1_CDS_1104) or acMicro-1_CDS_1667.
- H2O + ala-L-Thr-L <-> L-Threonine + L-Alanine in the cytosol_0. aminopeptidase, encoded by acMicro-1_CDS_1667 or (acMicro-1_CDS_1450 or acMicro-1_CDS_1104).
- H2O + ala-L-glu-L <-> L-Glutamate + L-Alanine in the cytosol_0. aminopeptidase, encoded by acMicro-1_CDS_1667 or (acMicro-1_CDS_1450 or acMicro-1_CDS_1104).
- H2O + gly-glu-L <-> L-Glutamate + Glycine in the cytosol_0. aminopeptidase, encoded by acMicro-1_CDS_1667 or (acMicro-1_CDS_1450 or acMicro-1_CDS_1104).
- 10-Formyltetrahydrofolate + ATP + L-Glutamate -> H+ + Phosphate + ADP + 10-Formyl-THF-L-glutamate in the cytosol_0. 10-Formyltetrahydrofolate:L-glutamate ligase (ADP-forming) (EC 6.3.2.17), encoded by acMicro-1_CDS_975 and acMicro-1_CDS_975.
- 0.010648 Dianteisoheptadecanoylphosphatidylglycerol + 0.00309647 FAD + 0.00309647 2-Demethylmenaquinone 8 + 0.241799 L-Isoleucine + 0.50987 Glycine + 0.010648 Diisoheptadecanoylphosphatidylethanolamine + 0.00309647 NADP + 0.427934 L-Alanine + Protein biosynthesis + 0.0761465 L-Cysteine + 0.010648 Diisoheptadecanoylphosphatidylglycerol + 0.00309647 Zn2+ + 0.0250106 core oligosaccharide lipid A + 35.5403 H2O + 0.127801 L-Methionine + 0.154519 L-Phenylalanine + 0.0160207 dGTP + 0.0250106 Peptidoglycan polymer (n subunits) + 0.120677 L-Tyrosine + 0.00309647 CoA + 0.010648 Dianteisoheptadecanoylphosphatidylethanolamine + 0.00309647 Siroheme + 0.135407 GTP + 0.00309647 Cl- + 0.00309647 5-Methyltetrahydrofolate + 0.184355 L-Proline + 0.0908319 UTP + 0.00309647 Tetrahydrofolate + 0.00309647 Cu2+ + 0.352233 L-Valine + 0.010648 Stearoylcardiolipin (B. subtilis) + 0.00309647 10-Formyltetrahydrofolate + 0.375389 L-Leucine + 0.00309647 Spermidine + 0.00309647 Mn2+ + 0.00309647 Mg + 0.200831 L-Aspartate + 0.211073 L-Threonine + 0.285438 L-Lysine + 0.00309647 Putrescine + 0.00309647 Sulfate + 0.010648 Phosphatidylglycerol dioctadecanoyl + 0.010648 Isoheptadecanoylcardiolipin (B. subtilis) + 0.0792636 L-Histidine + 0.0472019 L-Tryptophan + RNA transcription + 0.00309647 TPP + 0.200831 L-Asparagine + 0.0250106 Bactoprenyl diphosphate + 0.179456 L-Serine + 0.219088 L-Glutamine + DNA replication + 0.00309647 Riboflavin + 0.00309647 Ca2+ + 0.0160207 dCTP + 0.00309647 Fe2+ + 0.010648 Anteisoheptadecanoylcardiolipin (B. subtilis) + 0.00309647 GSH + 0.00309647 Pyridoxal phosphate + 0.00309647 NAD + 0.00309647 Calomide + 0.00309647 Menaquinone 8 + 0.0160207 TTP + 0.00309647 Co2+ + 0.00309647 K+ + 0.0160207 dATP + 0.00309647 Ubiquinone-8 + 40.1102 ATP + 0.00309647 fe3 + 0.00309647 ACP + 0.00309647 S-Adenosyl-L-methionine + 0.0841036 CTP + 0.010648 phosphatidylethanolamine dioctadecanoyl + 0.246697 L-Arginine + 0.00309647 Heme + 0.219088 L-Glutamate -> 40 ADP + 0.0250106 Peptidoglycan polymer (n-1 subunits) + 0.00309647 Dimethylbenzimidazole + 40 H+ + 0.00309647 Cobinamide + 0.00309647 apo-ACP + Biomass + 0.484601 PPi + 39.9969 Phosphate in the cytosol_0. GramNegativeBiomass auto biomass, no gene assigned.
- Peptidoglycan polymer (n-1 subunits) + Undecaprenyl-diphospho-N-acetylmuramoyl--N-acetylglucosamine-L-ala-D-glu-meso-2-6-diaminopimeloyl-D-ala-D-ala <-> Bactoprenyl diphosphate + Peptidoglycan polymer (n subunits) in the cytosol_0. Peptidoglycan subunit synthesis, encoded by acMicro-1_CDS_1404.
- gly-asp-L + H2O <-> L-Aspartate + Glycine in the cytosol_0. aminopeptidase (EC 3.4.13.18), encoded by acMicro-1_CDS_1667 or (acMicro-1_CDS_1450 or acMicro-1_CDS_1104).
- Gly-Cys + H2O <-> L-Cysteine + Glycine in the cytosol_0. Gly-Cys aminopeptidase (EC 3.4.11.2), encoded by acMicro-1_CDS_1667 or (acMicro-1_CDS_1450 or acMicro-1_CDS_1104).
- gly-asn-L + H2O <-> L-Asparagine + Glycine in the cytosol_0. aminopeptidase, encoded by acMicro-1_CDS_1667 or (acMicro-1_CDS_1450 or acMicro-1_CDS_1104).
- Gly-Leu + H2O <-> L-Leucine + Glycine in the cytosol_0. Gly-Leu aminopeptidase (EC 3.4.11.2), encoded by acMicro-1_CDS_1667 or (acMicro-1_CDS_1450 or acMicro-1_CDS_1104).
- H2O + L-alanylglycine <-> L-Alanine + Glycine in the cytosol_0. aminopeptidase (EC 3.4.13.18), encoded by acMicro-1_CDS_1667 or (acMicro-1_CDS_1450 or acMicro-1_CDS_1104).
- H2O + Gly-Gln <-> L-Glutamine + Glycine in the cytosol_0. aminopeptidase (EC 3.4.13.18), encoded by acMicro-1_CDS_1667 or (acMicro-1_CDS_1450 or acMicro-1_CDS_1104).
- Gly-Phe + H2O <-> L-Phenylalanine + Glycine in the cytosol_0. Gly-Phe aminopeptidase (EC 3.4.11.2), encoded by acMicro-1_CDS_1667 or (acMicro-1_CDS_1450 or acMicro-1_CDS_1104).
- H2O + Gly-Tyr <-> L-Tyrosine + Glycine in the cytosol_0. Gly-Try aminopeptidase (EC 3.4.11.2), encoded by acMicro-1_CDS_1667 or (acMicro-1_CDS_1450 or acMicro-1_CDS_1104).
- Gly-Met + H2O <-> L-Methionine + Glycine in the cytosol_0. aminopeptidase (EC 3.4.13.18), encoded by acMicro-1_CDS_1667 or (acMicro-1_CDS_1450 or acMicro-1_CDS_1104).
- ATP + 1-deoxy-D-xylulose5-phosphate + L-Tyrosine + L-Cysteine -> 4-Hydroxy-benzylalcohol + AMP + 4-Methyl-5--2-phosphoethyl-thiazole + L-Alanine + H2O + CO2 + PPi in the cytosol_0. thiazole phosphate synthesis, encoded by acMicro-1_CDS_1177 and unknown gene and acMicro-1_CDS_1194 and unknown genes.
- H2O + ala-L-asp-L <-> L-Aspartate + L-Alanine in the cytosol_0. aminopeptidase (EC 3.4.13.18), encoded by acMicro-1_CDS_1667 or (acMicro-1_CDS_1450 or acMicro-1_CDS_1104).
- H2O + Ala-His <-> L-Histidine + L-Alanine in the cytosol_0. aminopeptidase (EC 3.4.13.18), encoded by acMicro-1_CDS_1667 or (acMicro-1_CDS_1450 or acMicro-1_CDS_1104).
- H2O + Ala-Gln <-> L-Glutamine + L-Alanine in the cytosol_0. aminopeptidase (EC 3.4.13.18), encoded by acMicro-1_CDS_1667 or (acMicro-1_CDS_1450 or acMicro-1_CDS_1104).
- 7-methyl-trans-oct-2-enoyl-ACP + H+ + NADPH -> NADP + 7-methyl-octanoyl-ACP in the cytosol_0. 7-methyl-trans-oct-2-enoyl-ACP:NADP+ oxidoreductase (A-specific) (EC 1.3.1.0), encoded by acMicro-1_CDS_1140.
- H+ + Malonyl-acyl-carrierprotein- + 7-methyl-octanoyl-ACP -> 9-methyl-3-oxo-decanoyl-ACP + ACP + CO2 in the cytosol_0. 7-methyl-octanoyl-ACP:malonyl-[acyl-carrier-protein] C-acyltransferase (decarboxylating) (EC 2.3.1.0), encoded by acMicro-1_CDS_879 and acMicro-1_CDS_877.
- ACP + Isobutyryl-CoA <-> CoA + isobutyryl-ACP in the cytosol_0. 2-methylpropionyl-CoA:[acyl-carrier-protein] transferase (EC 2.3.1.0), encoded by acMicro-1_CDS_880.
- H+ + Malonyl-acyl-carrierprotein- + isobutyryl-ACP -> ACP + CO2 + 4-methyl-3-oxo-pentanoyl-ACP in the cytosol_0. 2-methylpropionyl-ACP:malonyl-[acyl-carrier-protein] C-acyltransferase (decarboxylating) (EC 2.3.1.0), encoded by acMicro-1_CDS_879 and acMicro-1_CDS_877.
- 13-methyl-tetra-decanoyl-ACP + CoA <-> ACP + fa3coa in the cytosol_0. 13-methyl-tetra-decanoyl-ACP:[acyl-carrier-protein] transferase (EC 2.3.1.0), encoded by acMicro-1_CDS_880.
- 1-isopentadecanoyl-sn-glycerol 3-phosphate + fa3coa -> 1,2-diisopentadecanoyl-sn-glycerol 3-phosphate + CoA in the cytosol_0. isopentadecanoyl-1-acylglycerol-3-phosphate O-acyltransferase (EC 2.3.1.51), encoded by acMicro-1_CDS_1087 or acMicro-1_CDS_969.
- 1,2-diisopentadecanoyl-sn-glycerol 3-phosphate + CTP <-> PPi + CDP-1,2-diisopentadecanoylglycerol in the cytosol_0. isopentadecanoyl-phosphatidate cytidylyltransferase (EC 2.7.7.41), encoded by acMicro-1_CDS_1026.
- 14-methyl-hexa-decanoyl-ACP + CoA <-> fa12coa + ACP in the cytosol_0. 14-methyl-hexa-decanoyl-ACP:[acyl-carrier-protein] transferase (EC 2.3.1.0), encoded by acMicro-1_CDS_880.
- 1-anteisoheptadecanoyl-sn-glycerol 3-phosphate + fa12coa -> 1,2-dianteisoheptadecanoyl-sn-glycerol 3-phosphate + CoA in the cytosol_0. anteisoheptadecanoyl-1-acylglycerol-3-phosphate O-acyltransferase (EC 2.3.1.51), encoded by acMicro-1_CDS_1087 or acMicro-1_CDS_969.
- 1,2-dianteisoheptadecanoyl-sn-glycerol 3-phosphate + CTP <-> CDP-1,2-dianteisoheptadecanoylglycerol + PPi in the cytosol_0. anteisoheptadecanoyl-phosphatidate cytidylyltransferase (EC 2.7.7.41), encoded by acMicro-1_CDS_1026.
- Octodecanoyl-ACP + CoA <-> ACP + strcoa in the cytosol_0. stearyl-ACP:[acyl-carrier-protein] transferase (EC 2.3.1.3), encoded by acMicro-1_CDS_880.
- 1-octadecanoyl-sn-glycerol 3-phosphate + strcoa -> 1,2-dioctadecanoyl-sn-glycerol 3-phosphate + CoA in the cytosol_0. stearoyl-1-acylglycerol-3-phosphate O-acyltransferase (EC 2.3.1.51), encoded by acMicro-1_CDS_1087 or acMicro-1_CDS_969.
- 1,2-dioctadecanoyl-sn-glycerol 3-phosphate + CTP <-> CDP-1,2-dioctadecanoylglycerol + PPi in the cytosol_0. CDP-diacylglycerol synthetase (n-C18:0) (EC 2.7.7.41), encoded by acMicro-1_CDS_1026.
- ACP + Isovaleryl-CoA <-> isovaleryl-ACP + CoA in the cytosol_0. 3-methylbutanoyl-CoA:[acyl-carrier-protein] transferase (EC 2.3.1.0), encoded by acMicro-1_CDS_880.
- H+ + isovaleryl-ACP + Malonyl-acyl-carrierprotein- -> 5-methyl-3-oxo-hexanoyl-ACP + ACP + CO2 in the cytosol_0. 3-methylbutanoyl-ACP:malonyl-[acyl-carrier-protein] C-acyltransferase (decarboxylating) (EC 2.3.1.0), encoded by acMicro-1_CDS_879 and acMicro-1_CDS_877.
- 14-methyl-pentadecanoyl-ACP + CoA <-> ACP + fa6coa in the cytosol_0. 14-methyl-pentadecanoyl-ACP:[acyl-carrier-protein] transferase (EC 2.3.1.0), encoded by acMicro-1_CDS_880.
- 1-isohexadecanoyl-sn-glycerol 3-phosphate + fa6coa -> 1,2-diisohexadecanoyl-sn-glycerol 3-phosphate + CoA in the cytosol_0. isohexadecanoyl-1-acylglycerol-3-phosphate O-acyltransferase (EC 2.3.1.51), encoded by acMicro-1_CDS_1087 or acMicro-1_CDS_969.
- 1,2-diisohexadecanoyl-sn-glycerol 3-phosphate + CTP <-> CDP-1,2-diisohexadecanoylglycerol + PPi in the cytosol_0. isohexadecanoyl-phosphatidate cytidylyltransferase (EC 2.7.7.41), encoded by acMicro-1_CDS_1026.
- 12-methyl-tridecanoyl-ACP + CoA <-> ACP + fa1coa in the cytosol_0. 12-methyl-tridecanoyl-ACP:[acyl-carrier-protein] transferase (EC 2.3.1.0), encoded by acMicro-1_CDS_880.
- 1-isotetradecanoyl-sn-glycerol 3-phosphate + fa1coa -> CoA + 1,2-diisotetradecanoyl-sn-glycerol 3-phosphate in the cytosol_0. isotetradecanoyl-1-acylglycerol-3-phosphate O-acyltransferase (EC 2.3.1.51), encoded by acMicro-1_CDS_1087 or acMicro-1_CDS_969.
- 1,2-diisotetradecanoyl-sn-glycerol 3-phosphate + CTP <-> CDP-1,2-diisotetradecanoylglycerol + PPi in the cytosol_0. isotetradecanoyl-phosphatidate cytidylyltransferase (EC 2.7.7.41), encoded by acMicro-1_CDS_1026.
- 12-methyl-tetra-decanoyl-ACP + CoA <-> ACP + fa4coa in the cytosol_0. 12-methyl-tetra-decanoyl-ACP:[acyl-carrier-protein] transferase (EC 2.3.1.0), encoded by acMicro-1_CDS_880.
- fa4coa + 1-anteisopentadecanoyl-sn-glycerol 3-phosphate -> 1,2-dianteisopentadecanoyl-sn-glycerol 3-phosphate + CoA in the cytosol_0. anteisopentadecanoyl-1-acylglycerol-3-phosphate O-acyltransferase (EC 2.3.1.51), encoded by acMicro-1_CDS_1087 or acMicro-1_CDS_969.
- 1,2-dianteisopentadecanoyl-sn-glycerol 3-phosphate + CTP <-> PPi + CDP-1,2-dianteisopentadecanoylglycerol in the cytosol_0. anteisopentadecanoyl-phosphatidate cytidylyltransferase (EC 2.7.7.41), encoded by acMicro-1_CDS_1026.
- ACP + 2-Methylbutyryl-CoA <-> 2-methylbutyryl-ACP + CoA in the cytosol_0. 2-methylbutanoyl-CoA:[acyl-carrier-protein] transferase (EC 2.3.1.0), encoded by acMicro-1_CDS_880.
- H+ + 2-methylbutyryl-ACP + Malonyl-acyl-carrierprotein- -> 4-methyl-3-oxo-hexanoyl-ACP + ACP + CO2 in the cytosol_0. 4-methyl-3-oxo-hexanoyl-ACP:malonyl-[acyl-carrier-protein] C-acyltransferase (decarboxylating) (EC 2.3.1.0), encoded by acMicro-1_CDS_879 and acMicro-1_CDS_877.
- CoA + Myristoyl-ACP <-> ACP + Myristoyl-CoA in the cytosol_0. tetradecanoyl-ACP:[acyl-carrier-protein] transferase (EC 2.3.1.1), encoded by acMicro-1_CDS_880.
- 1-tetradecanoyl-sn-glycerol 3-phosphate + Myristoyl-CoA -> 1,2-ditetradecanoyl-sn-glycerol 3-phosphate + CoA in the cytosol_0. myristoyl-1-acylglycerol-3-phosphate O-acyltransferase (EC 2.3.1.51), encoded by acMicro-1_CDS_1087 or acMicro-1_CDS_969.
- 1,2-ditetradecanoyl-sn-glycerol 3-phosphate + CTP <-> CDP-1,2-ditetradecanoylglycerol + PPi in the cytosol_0. CDP-diacylglycerol synthetase (n-C14:0) (EC 2.7.7.41), encoded by acMicro-1_CDS_1026.
- 15-methyl-hexa-decanoyl-ACP + CoA <-> ACP + fa11coa in the cytosol_0. 15-methyl-hexa-decanoyl-ACP:[acyl-carrier-protein] transferase (EC 2.3.1.0), encoded by acMicro-1_CDS_880.
- fa11coa + 1-isoheptadecanoyl-sn-glycerol 3-phosphate -> 1,2-diisoheptadecanoyl-sn-glycerol 3-phosphate + CoA in the cytosol_0. isoheptadecanoyl-1-acylglycerol-3-phosphate O-acyltransferase (EC 2.3.1.51), encoded by acMicro-1_CDS_1087 or acMicro-1_CDS_969.
- 1,2-diisoheptadecanoyl-sn-glycerol 3-phosphate + CTP <-> CDP-1,2-diisoheptadecanoylglycerol + PPi in the cytosol_0. isoheptadecanoyl-phosphatidate cytidylyltransferase (EC 2.7.7.41), encoded by acMicro-1_CDS_1026.
- 4-methyl-3-oxo-hexanoyl-ACP + H+ + NADPH <-> NADP + 4-methyl-3-hydroxy-hexanoyl-ACP in the cytosol_0. 4-methyl-3-oxo-hexanoyl-ACP:NADP+ oxidoreductase (EC 1.1.1.0), encoded by acMicro-1_CDS_1611 or acMicro-1_CDS_1069 or acMicro-1_CDS_933 or acMicro-1_CDS_1467 or acMicro-1_CDS_1655.
- 5-methyl-3-oxo-hexanoyl-ACP + H+ + NADPH <-> NADP + 5-methyl-3-hydroxy-hexanoyl-ACP in the cytosol_0. 5-methyl-3-oxo-hexanoyl-ACP:NADP+ oxidoreductase (EC 1.1.1.0), encoded by acMicro-1_CDS_1611 or acMicro-1_CDS_1069 or acMicro-1_CDS_933 or acMicro-1_CDS_1467 or acMicro-1_CDS_1655.
- H+ + 4-methyl-3-oxo-pentanoyl-ACP + NADPH <-> NADP + 4-methyl-3-hydroxy-pentanoyl-ACP in the cytosol_0. 4-methyl-3-oxo-pentanoyl-ACP:NADP+ oxidoreductase (EC 1.1.1.0), encoded by acMicro-1_CDS_1611 or acMicro-1_CDS_1069 or acMicro-1_CDS_933 or acMicro-1_CDS_1467 or acMicro-1_CDS_1655.
- 9-methyl-3-oxo-decanoyl-ACP + H+ + NADPH <-> NADP + 9-methyl-3-hydroxy-decanoyl-ACP in the cytosol_0. 9-methyl-3-oxo-decanoyl-ACP:NADP+ oxidoreductase (EC 1.1.1.0), encoded by acMicro-1_CDS_1611 or acMicro-1_CDS_1069 or acMicro-1_CDS_933 or acMicro-1_CDS_1467 or acMicro-1_CDS_1655.
- ATP + AIR + H2CO3 -> 5'-Phosphoribosyl-4-carboxy-5-aminoimidazole + H+ + Phosphate + ADP in the cytosol_0. NCAIR synthetase and NCAIR mutase, encoded by acMicro-1_CDS_1521 and acMicro-1_CDS_1520.
- H+ + 4-methyl-trans-pent-2-enoyl-ACP + NADPH -> NADP + 4-methyl-pentanoyl-ACP in the cytosol_0. 4-methyl-trans-pent-2-enoyl-ACP:NADP+ oxidoreductase (A-specific) (EC 1.3.1.0), encoded by acMicro-1_CDS_1140.
- H+ + Malonyl-acyl-carrierprotein- + 4-methyl-pentanoyl-ACP -> 6-methyl-3-oxo-heptanoyl-ACP + ACP + CO2 in the cytosol_0. 4-methyl-pentanoyl-ACP:malonyl-[acyl-carrier-protein] C-acyltransferase (decarboxylating) (EC 2.3.1.0), encoded by acMicro-1_CDS_879 and acMicro-1_CDS_877.
- 6-methyl-3-oxo-heptanoyl-ACP + H+ + NADPH <-> NADP + 6-methyl-3-hydroxy-heptanoyl-ACP in the cytosol_0. 6-methyl-3-oxo-heptanoyl-ACP:NADP+ oxidoreductase (EC 1.1.1.0), encoded by acMicro-1_CDS_1611 or acMicro-1_CDS_1069 or acMicro-1_CDS_933 or acMicro-1_CDS_1467 or acMicro-1_CDS_1655.
- H+ + hexadecanoyl-acp + Malonyl-acyl-carrierprotein- -> ACP + CO2 + 3-Oxooctodecanoyl-ACP in the cytosol_0. 3-Oxooctodecanoyl-ACP:malonyl-[acyl-carrier-protein] C-acyltransferase (decarboxylating) (EC 2.3.1.0), encoded by acMicro-1_CDS_879 and acMicro-1_CDS_877.
- H+ + 3-Oxooctodecanoyl-ACP + NADPH <-> NADP + 3-Hydroxyoctodecanoyl-ACP in the cytosol_0. 3-Hydroxyoctodecanoyl-ACP:NADP+ oxidoreductase (EC 1.1.1.0), encoded by acMicro-1_CDS_1611 or acMicro-1_CDS_1069 or acMicro-1_CDS_933 or acMicro-1_CDS_1467 or acMicro-1_CDS_1655.
- D-glucose-6-phosphate <-> D-fructose-6-phosphate in the cytosol_0. D-Glucose-6-phosphate ketol-isomerase (EC 5.3.1.9), encoded by acMicro-1_CDS_1598.
- D-mannose-6-phosphate <-> D-fructose-6-phosphate in the cytosol_0. D-Mannose-6-phosphate ketol-isomerase (EC 5.3.1.8), encoded by acMicro-1_CDS_1527.
- 2-Demethylmenaquinone 8 + Glycolate -> Glyoxalate + 2-Demethylmenaquinol 8 in the cytosol_0. Glycolate oxidase, encoded by unknown gene and acMicro-1_CDS_1137 and unknown gene.
- H2O + Glyoxalate + NAD <-> 2 H+ + Oxalate + NADH in the cytosol_0. aldehyde dehydrogenase (glyoxylate, NAD), encoded by acMicro-1_CDS_1065 or acMicro-1_CDS_1661.
- Ubiquinone-8 + Glycolate <-> Ubiquinol-8 + Glyoxalate in the cytosol_0. Glycolate oxidase, encoded by unknown gene and acMicro-1_CDS_1137 and unknown gene.
- H+ + 12-methyl-trans-tridec-2-enoyl-ACP + NADPH -> NADP + 12-methyl-tridecanoyl-ACP in the cytosol_0. 12-methyl-trans-tridec-2-enoyl-ACP:NADP+ oxidoreductase (A-specific) (EC 1.3.1.0), encoded by acMicro-1_CDS_1140.
- H+ + 12-methyl-tridecanoyl-ACP + Malonyl-acyl-carrierprotein- -> ACP + CO2 + 14-methyl-3-oxo-pentadecanoyl-ACP in the cytosol_0. 12-methyl-tridecanoyl-ACP:malonyl-[acyl-carrier-protein] C-acyltransferase (decarboxylating) (EC 2.3.1.0), encoded by acMicro-1_CDS_879 and acMicro-1_CDS_877.